Pantothenate and CoA biosynthesis in Acidithiobacillus ferrooxidans (strain ATCC 23270 / DSM 14882 / NCIB 8455)
Subsystem of Path2Models BMID000000141497, a genome-scale metabolic model of Acidithiobacillus ferrooxidans (strain ATCC 23270 / DSM 14882 / NCIB 8455). It holds 20 reactions and 26 genes.
The model assigns no subsystems; reactions are grouped by the KEGG pathway of their KEGG reaction, so a group may be only a fragment of its pathway. Arrows are two-way because the pipeline did not curate directions.

1. pyruvate:pyruvate acetaldehydetransferase (decarboxylating), EC 2.2.1.6, 4.1.3.18
   H(+) + 2 pyruvate <=> CO(2) + 2-acetyllactate  (intracellular)
   Genes: ilvB or ilvN or MetaCyc_GH3S_745_MONOMER or MetaCyc_GH3S_746_MONOMER

2. 2,3-Dihydroxy-3-methylbutanoate:NADP+ oxidoreductase (isomerizing), EC 1.1.1.86
   H(+) + 2-acetyllactate + NADPH <=> NADP(+) + 2,3-dihydroxy-3-methylbutanoate  (intracellular)
   Genes: ilvC or MetaCyc_GH3S_747_MONOMER

3. 2,3-Dihydroxy-3-methylbutanoate hydro-lyase, EC 4.2.1.9
   2,3-dihydroxy-3-methylbutanoate <=> H2O + 3-methyl-2-oxobutanoate  (intracellular)
   Genes: ilvD or ilvD or MetaCyc_GH3S_662_MONOMER or MetaCyc_GH3S_1669_MONOMER

4. L-Valine:2-oxoglutarate aminotransferase, EC 2.6.1.42, 2.6.1.6
   3-methyl-2-oxobutanoate + L-glutamate <=> L-valine zwitterion + 2-oxoglutarate  (intracellular)
   Genes: AFE_RS02570 or MetaCyc_GH3S_547_MONOMER

5. 5,10-Methylenetetrahydrofolate:3-methyl-2-oxobutanoate hydroxymethyltransferase, EC 2.1.2.11
   (6R)-5,10-methylenetetrahydrofolate + H2O + 3-methyl-2-oxobutanoate <=> (6S)-5,6,7,8-tetrahydrofolate + 2-dehydropantoate  (intracellular)
   Genes: panB or MetaCyc_GH3S_1767_MONOMER

6. (R)-Pantoate:NADP+ 2-oxidoreductase, EC 1.1.1.169
   H(+) + NADPH + 2-dehydropantoate <=> NADP(+) + (R)-pantoate  (intracellular)

7. (R)-Pantoate:beta-alanine ligase (AMP-forming), EC 6.3.2.1
   H(+) + diphosphate(3-) + AMP + (R)-pantothenate <=> beta-alanine zwitterion + ATP + (R)-pantoate  (intracellular)
   Genes: panC or MetaCyc_GH3S_1766_MONOMER

8. L-aspartate 1-carboxy-lyase (beta-alanine-forming), EC 4.1.1.11, 4.1.1.15
   H(+) + L-aspartate(1-) <=> CO(2) + beta-alanine zwitterion  (intracellular)
   Genes: panD or MetaCyc_GH3S_3084_MONOMER

9. Pantothenate amidohydrolase, EC 3.5.1.22
   H2O + (R)-pantothenate <=> beta-alanine zwitterion + (R)-pantoate  (intracellular)
   Genes: panC

10. N-[(R)-4'-Phosphopantothenoyl]-L-cysteine carboxy-lyase, EC 4.1.1.36
   H(+) + N-[(R)-4-phosphonatopantothenoyl]-L-cysteinate <=> CO(2) + D-pantetheine 4'-phosphate  (intracellular)
   Genes: coaBC or MetaCyc_GH3S_357_MONOMER

11. ATP:pantothenate 4'-phosphotransferase, EC 2.7.1.33, 2.7.1.34
   H(+) + D-pantetheine 4'-phosphate + ADP <=> pantetheine + ATP  (intracellular)
   Genes: AFE_RS02135

12. ATP:pantetheine-4'-phosphate adenylyltransferase, EC 2.7.7.3
   H(+) + ATP + D-pantetheine 4'-phosphate <=> diphosphate(3-) + 3'-dephospho-CoA(2-)  (intracellular)
   Genes: coaD or MetaCyc_GH3S_2750_MONOMER

13. ATP:dephospho-CoA 3'-phosphotransferase, EC 2.7.1.24
   H(+) + CoA + ADP <=> ATP + 3'-dephospho-CoA(2-)  (intracellular)
   Genes: coaE or MetaCyc_GH3S_187_MONOMER

14. Dephospho-CoA nucleotidohydrolase, EC 3.6.1.9
   H2O + 3'-dephospho-CoA(2-) <=> 2 H(+) + AMP + D-pantetheine 4'-phosphate  (intracellular)
   Genes: coaD

15. [Acyl-carrier-protein] 4'-pantetheine-phosphohydrolase, EC 3.1.4.14
   H2O + holo-[acyl-carrier protein] <=> apo-[acyl-carrier protein] + D-pantetheine 4'-phosphate  (intracellular)

16. CoA:apo-[acyl-carrier-protein] pantetheinephosphotransferase, EC 2.7.8.-, 2.7.8.7
   CoA + apo-[acyl-carrier protein] <=> adenosine 3',5'-bisphosphate + holo-[acyl-carrier protein]  (intracellular)
   Genes: acpS or MetaCyc_GH3S_1402_MONOMER

17. (R)-4'-Phosphopantothenate:L-cysteine ligase, EC 6.3.2.5
   H(+) + diphosphate(3-) + AMP + N-[(R)-4-phosphonatopantothenoyl]-L-cysteinate <=> ATP + (R)-4'-phosphopantothenate + L-cysteine zwitterion  (intracellular)
   Genes: coaBC

18. (R)-4'-Phosphopantothenate:L-cysteine ligase, EC 6.3.2.5
   (R)-4'-phosphopantothenate + L-cysteine zwitterion + CTP(3-) <=> H(+) + diphosphate(3-) + CMP + N-[(R)-4-phosphonatopantothenoyl]-L-cysteinate  (intracellular)
   Genes: coaBC or MetaCyc_GH3S_357_MONOMER

19. ATP:pantothenate 4'-phosphotransferase, EC 2.7.1.33
   H(+) + N-[(R)-4-phosphonatopantothenoyl]-L-cysteinate + ADP <=> ATP + N-[(R)-pantothenoyl]-L-cysteinate  (intracellular)
   Genes: AFE_RS02135

20. ATP:pantothenate 4'-phosphotransferase, EC 2.7.1.33
   H(+) + (R)-4'-phosphopantothenate + ADP <=> ATP + (R)-pantothenate  (intracellular)
   Genes: AFE_RS02135